Pathway: Fructose and mannose metabolism - Streptomyces sp. Go-475
KEGG pathway stpg00051
Organism: Streptomyces sp. Go-475 (Prokaryotes > Bacteria > Actinomycetota > Streptomyces)
Derived from the reference map by orthology, which does not show that the pathway is active here.
Only part of this genome's gene assignments is listed here.
Class: Metabolism > Carbohydrate metabolism

GDP-Man biosynthesis, Fru-6P => GDP-Man (module M01000, complete in this genome):
Step 1: D-Fructose 6-phosphate <=> D-Mannose 6-phosphate. Reaction R00772.
Step 2: D-Mannose 6-phosphate <=> D-Mannose 1-phosphate (R01818, EC 5.4.2.8). Catalysed by mannose-1-phosphate guanylyltransferase / phosphomannomutase: hddC1 (C1703_05465).
Step 3: D-Mannose 1-phosphate => GDP-mannose. GTP + D-Mannose 1-phosphate <=> Diphosphate + GDP-mannose (R00885, EC 2.7.7.13). Catalysed by mannose-1-phosphate guanylyltransferase / phosphomannomutase: hddC1.

Further reactions:
D-Fructose => D-Fructose 6-phosphate. ATP + D-Fructose <=> ADP + D-Fructose 6-phosphate (R00760, EC 2.7.1.4). Catalysed by fructokinase: kdgK1 (C1703_08850), kdgK2 (C1703_20840).
D-Fructose 6-phosphate => D-Fructose 1,6-bisphosphate. ATP + D-Fructose 6-phosphate <=> ADP + D-Fructose 1,6-bisphosphate (R00756, EC 2.7.1.11). Catalysed by ATP-dependent phosphofructokinase / diphosphate-dependent phosphofructokinase: pfkA1 (C1703_04590), pfkA2 (C1703_09905), pfkA3 (C1703_27225).
D-Fructose 1,6-bisphosphate => D-Fructose 6-phosphate. D-Fructose 1,6-bisphosphate + H2O <=> D-Fructose 6-phosphate + Orthophosphate (R00762, EC 3.1.3.11). Catalysed by fructose-1,6-bisphosphatase II: glpX (C1703_25255).
D-Fructose 6-phosphate <=> D-Fructose 1,6-bisphosphate. Diphosphate + D-Fructose 6-phosphate <=> Orthophosphate + D-Fructose 1,6-bisphosphate (R00764, EC 2.7.1.90). Catalysed by ATP-dependent phosphofructokinase / diphosphate-dependent phosphofructokinase: pfkA1, pfkA2, pfkA3.
D-Glyceraldehyde 3-phosphate <=> Glycerone phosphate (R01015, EC 5.3.1.1). Catalysed by triosephosphate isomerase (TIM): tpiA (C1703_08795).
D-Fructose 1-phosphate => D-Fructose 1,6-bisphosphate. ATP + D-Fructose 1-phosphate <=> ADP + D-Fructose 1,6-bisphosphate (R13203, EC 2.7.1.56). Catalysed by 1-phosphofructokinase: lacC1 (C1703_16240).
L-Rhamnose <=> L-Rhamnulose (R02437, EC 5.3.1.14). Catalysed by L-rhamnose isomerase / sugar isomerase: xylA2 (C1703_36805).
L-Rhamnulose => L-Rhamnulose 1-phosphate. ATP + L-Rhamnulose <=> ADP + L-Rhamnulose 1-phosphate (R03014, EC 2.7.1.5). Catalysed by rhamnulokinase: rhaB (C1703_36795).
D-Mannitol 1-phosphate <=> Mannitol. D-Mannitol 1-phosphate + H2O <=> Mannitol + Orthophosphate (R02167, EC 3.1.3.22). Catalysed by mannitol-1-/sugar-/sorbitol-6-phosphatase: yfbT2 (C1703_06450), yfbT3 (C1703_11135).

Modules complete in this genome:
GDP-Man biosynthesis, Fru-6P => GDP-Man (M01000)
